GCA_003269275.1 (dienerlab/2026_strain_course): 8-amino-7-oxononanoate biosynthesis IV
Organism: an organism or community that the file does not name
51 reactions and 5 genes.

reaction | equation | compartment | EC | gene rule | PMID
rxn02297_c0: 6-Carboxyhexanoyl-CoA:L-alanine C-carboxyhexanoyltransferase (decarboxylating) | H+ + L-Alanine + Pimeloyl-CoA -> CO2 + CoA + 8-Amino-7-oxononanoate | cytosol | 2.3.1.47 | QLTS01000006_1_107 | -
rxn05322_c0: Butyryl-[acyl-carrier protein]:malonyl-CoA C-acyltransferase(decarboxylating, oxoacyl- and enoyl-reducing) | H+ + NADH + But-2-enoyl-[acyl-carrier protein] -> NAD + Butyryl-ACP | cytosol | 2.3.1.85, 2.3.1.86 | QLTS01000001_1_387 or QLTS01000002_1_140 or QLTS01000007_1_52 | -
rxn05324_c0: Dodecanoyl-[acyl-carrier protein]:malonyl-CoA C-acyltransferase(decarboxylating, oxoacyl- and enoyl-reducing) | H+ + NADH + (2E)-Dodecenoyl-[acp] -> NAD + Dodecanoyl-ACP | cytosol | 2.3.1.85, 2.3.1.86 | QLTS01000001_1_387 or QLTS01000002_1_140 or QLTS01000007_1_52 | -
rxn05330_c0: (3R)-3-Hydroxybutanoyl-[acyl-carrier-protein] hydro-lyase | D-3-Hydroxyhexanoyl-[acp] <-> H2O + (2E)-Hexenoyl-[acp] | cytosol | 2.3.1.85, 2.3.1.86 | QLTS01000002_1_140 or QLTS01000007_1_52 | -
rxn05326_c0: Hexanoyl-[acyl-carrier protein]:malonyl-CoA C-acyltransferase(decarboxylating, oxoacyl- and enoyl-reducing) | H+ + NADH + (2E)-Hexenoyl-[acp] -> NAD + Hexanoyl-ACP | cytosol | 2.3.1.85, 2.3.1.86 | QLTS01000001_1_387 or QLTS01000002_1_140 or QLTS01000007_1_52 | -
rxn05332_c0: (3R)-3-Hydroxypalmitoyl-[acyl-carrier-protein] hydro-lyase | R-3-hydroxypalmitoyl-acyl-carrierprotein- <-> H2O + (2E)-Hexadecenoyl-[acp] | cytosol | 2.3.1.85, 2.3.1.86 | QLTS01000002_1_140 or QLTS01000007_1_52 | -
rxn05328_c0: Hexadecanoyl-[acyl-carrier protein]:malonyl-CoA C-acyltransferase(decarboxylating, oxoacyl- and enoyl-reducing) | H+ + NADH + (2E)-Hexadecenoyl-[acp] -> NAD + hexadecanoyl-acp | cytosol | 2.3.1.85, 2.3.1.86 | QLTS01000001_1_387 or QLTS01000002_1_140 or QLTS01000007_1_52 | -
rxn08392_c0: trans hexadecenoyl-[acp] reductase | H+ + NADH + (2E)-Hexadecenoyl-[acp] -> NAD + Palmitoyl-ACP | cytosol | 1.3.1.9 | QLTS01000001_1_387 | -
rxn05334_c0: (3R)-3-Hydroxybutanoyl-[acyl-carrier-protein] hydro-lyase | (R)-3-Hydroxyoctanoyl-[acyl-carrier protein] -> H2O + (2E)-Octenoyl-[acp] | cytosol | 2.3.1.85, 2.3.1.86 | QLTS01000002_1_140 or QLTS01000007_1_52 | -
rxn05325_c0: Octanoyl-[acyl-carrier protein]:malonyl-CoA C-acyltransferase(decarboxylating, oxoacyl- and enoyl-reducing) | H+ + NADH + (2E)-Octenoyl-[acp] -> NAD + Octanoyl-ACP | cytosol | 2.3.1.85, 2.3.1.86 | QLTS01000001_1_387 or QLTS01000002_1_140 or QLTS01000007_1_52 | -
rxn05335_c0: (3R)-3-Hydroxypalmitoyl-[acyl-carrier-protein] hydro-lyase | HMA <-> H2O + (2E)-Tetradecenoyl-[acp] | cytosol | 2.3.1.85, 2.3.1.86 | QLTS01000002_1_140 or QLTS01000007_1_52 | -
rxn05323_c0: Tetradecanoyl-[acyl-carrier protein]:malonyl-CoA C-acyltransferase(decarboxylating, oxoacyl- and enoyl-reducing) | H+ + NADH + (2E)-Tetradecenoyl-[acp] -> NAD + Myristoyl-ACP | cytosol | 2.3.1.85, 2.3.1.86 | QLTS01000001_1_387 or QLTS01000002_1_140 or QLTS01000007_1_52 | -
rxn05336_c0: (3R)-3-Hydroxypalmitoyl-[acyl-carrier-protein]:NADP+ oxidoreductase | NADP + R-3-hydroxypalmitoyl-acyl-carrierprotein- <-> H+ + NADPH + 3-oxohexadecanoyl-acp | cytosol | 2.3.1.85, 2.3.1.86 | QLTS01000001_1_470 or QLTS01000002_1_140 or QLTS01000007_1_52 | -
rxn05337_c0: (3R)-3-Hydroxyhexanoyl-[acyl-carrier-protein]:NADP+ oxidoreductase | NADP + D-3-Hydroxyhexanoyl-[acp] <-> H+ + NADPH + 3-Oxohexanoyl-[acp] | cytosol | 2.3.1.85, 2.3.1.86 | QLTS01000001_1_470 or QLTS01000002_1_140 or QLTS01000007_1_52 | -
rxn05338_c0: (3R)-3-Hydroxydecanoyl-[acyl-carrier-protein]:NADP+ oxidoreductase | H+ + NADPH + 3-oxodecanoyl-acp -> NADP + (R)-3-Hydroxydecanoyl-[acyl-carrier protein] | cytosol | 2.3.1.85, 2.3.1.86 | QLTS01000001_1_470 or QLTS01000002_1_140 or QLTS01000007_1_52 | -
rxn05333_c0: (3R)-3-Hydroxybutanoyl-[acyl-carrier-protein] hydro-lyase | (R)-3-Hydroxydecanoyl-[acyl-carrier protein] <-> H2O + (2E)-Decenoyl-[acp] | cytosol | 2.3.1.85, 2.3.1.86 | QLTS01000002_1_140 or QLTS01000007_1_52 | -
rxn05327_c0: Decanoyl-[acyl-carrier protein]:malonyl-CoA C-acyltransferase(decarboxylating, oxoacyl- and enoyl-reducing) | H+ + NADH + (2E)-Decenoyl-[acp] -> NAD + Decanoyl-ACP | cytosol | 2.3.1.85, 2.3.1.86 | QLTS01000001_1_387 or QLTS01000002_1_140 or QLTS01000007_1_52 | -
rxn05339_c0: (3R)-3-Hydroxybutanoyl-[acyl-carrier protein]:NADP+ oxidoreductase | NADP + (R)-3-Hydroxybutanoyl-[acyl-carrier protein] <-> H+ + NADPH + Acetoacetyl-ACP | cytosol | 2.3.1.85, 2.3.1.86 | QLTS01000001_1_470 or QLTS01000002_1_140 or QLTS01000007_1_52 | -
rxn05340_c0: (3R)-3-Hydroxydodecanoyl-[acyl-carrier-protein]:NADP+ oxidoreductase | NADP + D-3-Hydroxydodecanoyl-[acp] <-> H+ + NADPH + 3-oxododecanoyl-acp | cytosol | 2.3.1.85, 2.3.1.86 | QLTS01000001_1_470 or QLTS01000002_1_140 or QLTS01000007_1_52 | -
rxn05341_c0: (3R)-3-Hydroxyoctanoyl-[acyl-carrier-protein]:NADP+ oxidoreductase | NADP + (R)-3-Hydroxyoctanoyl-[acyl-carrier protein] <-> H+ + NADPH + 3-oxooctanoyl-acp | cytosol | 2.3.1.85, 2.3.1.86 | QLTS01000001_1_470 or QLTS01000002_1_140 or QLTS01000007_1_52 | -
rxn05342_c0: (3R)-3-Hydroxytetradecanoyl-[acyl-carrier-protein]:NADP+ oxidoreductase | NADP + HMA <-> H+ + NADPH + 3-oxotetradecanoyl-acp | cytosol | 2.3.1.85, 2.3.1.86 | QLTS01000001_1_470 or QLTS01000002_1_140 or QLTS01000007_1_52 | -
rxn05360_c0: 4-methyl-3-oxo-hexanoyl-ACP:NADP+ oxidoreductase | H+ + NADPH + 4-methyl-3-oxo-hexanoyl-ACP <-> NADP + 4-methyl-3-hydroxy-hexanoyl-ACP | cytosol | 1.1.1.100 | QLTS01000001_1_470 | -
rxn05364_c0: 6-methyl-3-oxo-octanoyl-ACP:NADP+ oxidoreductase | H+ + NADPH + 6-methyl-3-oxo-octanoyl-ACP <-> NADP + 6-methyl-3-hydroxy-octanoyl-ACP | cytosol | 1.1.1.100 | QLTS01000001_1_470 | -
rxn05368_c0: 8-methyl-3-oxo-decanoyl-ACP:NADP+ oxidoreductase | H+ + NADPH + 8-methyl-3-oxo-decanoyl-ACP <-> NADP + 8-methyl-3-hydroxy-decanoyl-ACP | cytosol | 1.1.1.100 | QLTS01000001_1_470 | -
rxn05372_c0: 10-methyl-3-oxo-dodecanoyl-ACP:NADP+ oxidoreductase | H+ + NADPH + 10-methyl-3-oxo-dodecanoyl-ACP <-> NADP + 10-methyl-3-hydroxy-dodecanoyl-ACP | cytosol | 1.1.1.100 | QLTS01000001_1_470 | -
rxn05376_c0: 12-methyl-3-oxo-tetra-decanoyl-ACP:NADP+ oxidoreductase | H+ + NADPH + 12-methyl-3-oxo-tetra-decanoyl-ACP <-> NADP + 12-methyl-3-hydroxy-tetra-decanoyl-ACP | cytosol | 1.1.1.100 | QLTS01000001_1_470 | -
rxn05380_c0: 14-methyl-3-oxo-hexa-decanoyl-ACP:NADP+ oxidoreductase | H+ + NADPH + 14-methyl-3-oxo-hexa-decanoyl-ACP <-> NADP + 14-methyl-3-hydroxy-hexa-decanoyl-ACP | cytosol | 1.1.1.100 | QLTS01000001_1_470 | -
rxn05385_c0: 5-methyl-3-oxo-hexanoyl-ACP:NADP+ oxidoreductase | H+ + NADPH + 5-methyl-3-oxo-hexanoyl-ACP <-> NADP + 5-methyl-3-hydroxy-hexanoyl-ACP | cytosol | 1.1.1.100 | QLTS01000001_1_470 | -
rxn05389_c0: 7-methyl-3-oxo-octanoyl-ACP:NADP+ oxidoreductase | H+ + NADPH + 7-methyl-3-oxo-octanoyl-ACP <-> NADP + 7-methyl-3-hydroxy-octanoyl-ACP | cytosol | 1.1.1.100 | QLTS01000001_1_470 | -
rxn05393_c0: 9-methyl-3-oxo-decanoyl-ACP:NADP+ oxidoreductase | H+ + NADPH + 9-methyl-3-oxo-decanoyl-ACP <-> NADP + 9-methyl-3-hydroxy-decanoyl-ACP | cytosol | 1.1.1.100 | QLTS01000001_1_470 | -
rxn05397_c0: 11-methyl-3-oxo-dodecanoyl-ACP:NADP+ oxidoreductase | H+ + NADPH + 11-methyl-3-oxo-dodecanoyl-ACP <-> NADP + 11-methyl-3-hydroxy-dodecanoyl-ACP | cytosol | 1.1.1.100 | QLTS01000001_1_470 | -
rxn05401_c0: 13-methyl-3-oxo-tetra-decanoyl-ACP:NADP+ oxidoreductase | H+ + NADPH + 13-methyl-3-oxo-tetra-decanoyl-ACP <-> NADP + 13-methyl-3-hydroxy-tetra-decanoyl-ACP | cytosol | 1.1.1.100 | QLTS01000001_1_470 | -
rxn05405_c0: 15-methyl-3-oxo-hexa-decanoyl-ACP:NADP+ oxidoreductase | H+ + NADPH + 15-methyl-3-oxo-hexa-decanoyl-ACP <-> NADP + 15-methyl-3-hydroxy-hexa-decanoyl-ACP | cytosol | 1.1.1.100 | QLTS01000001_1_470 | -
rxn05410_c0: 4-methyl-3-oxo-pentanoyl-ACP:NADP+ oxidoreductase | H+ + NADPH + 4-methyl-3-oxo-pentanoyl-ACP <-> NADP + 4-methyl-3-hydroxy-pentanoyl-ACP | cytosol | 1.1.1.100 | QLTS01000001_1_470 | -
rxn05414_c0: 6-methyl-3-oxo-heptanoyl-ACP:NADP+ oxidoreductase | H+ + NADPH + 6-methyl-3-oxo-heptanoyl-ACP <-> NADP + 6-methyl-3-hydroxy-heptanoyl-ACP | cytosol | 1.1.1.100 | QLTS01000001_1_470 | -
rxn05418_c0: 8-methyl-3-oxo-nonanoyl-ACP:NADP+ oxidoreductase | H+ + NADPH + 8-methyl-3-oxo-nonanoyl-ACP <-> NADP + 8-methyl-3-hydroxy-nonanoyl-ACP | cytosol | 1.1.1.100 | QLTS01000001_1_470 | -
rxn05422_c0: 10-methyl-3-oxo-undecanoyl-ACP:NADP+ oxidoreductase | H+ + NADPH + 10-methyl-3-oxo-undecanoyl-ACP <-> NADP + 10-methyl-3-hydroxy-undecanoyl-ACP | cytosol | 1.1.1.100 | QLTS01000001_1_470 | -
rxn05426_c0: 12-methyl-3-oxo-tridecanoyl-ACP:NADP+ oxidoreductase | H+ + NADPH + 12-methyl-3-oxo-tridecanoyl-ACP <-> NADP + 12-methyl-3-hydroxy-tridecanoyl-ACP | cytosol | 1.1.1.100 | QLTS01000001_1_470 | -
rxn05430_c0: 14-methyl-3-oxo-pentadecanoyl-ACP:NADP+ oxidoreductase | H+ + NADPH + 14-methyl-3-oxo-pentadecanoyl-ACP <-> NADP + 14-methyl-3-hydroxy-pentadecanoyl-ACP | cytosol | 1.1.1.100 | QLTS01000001_1_470 | -
rxn05461_c0: 3-Hydroxyoctodecanoyl-ACP:NADP+ oxidoreductase | H+ + NADPH + 3-Oxooctodecanoyl-ACP <-> NADP + 3-Hydroxyoctodecanoyl-ACP | cytosol | 1.1.1.100 | QLTS01000001_1_470 | -
rxn05994_c0: acyl-[acyl-carrier-protein]:NAD+ oxidoreductase | H+ + NADH + trans-2,3-Dehydroacyl-[acyl-carrier protein] -> NAD + Acyl-[acyl-carrier protein] | cytosol | 1.3.1.9 | QLTS01000001_1_387 | -
rxn07579_c0: rxn07579 | H+ + NADH + (2E)-Octadecenoyl-[acp] -> NAD + Stearoyl-[acyl-carrier protein] | cytosol | 1.3.1.9 | QLTS01000001_1_387 | -
rxn07987_c0: 3-oxoacyl-[acyl-carrier-protein] reductase (n-C12:1) | H+ + NADPH + 3-oxo-cis-dodec-5-enoyl-[acyl-carrier protein] <-> NADP + (R)-3-hydroxy-cis-dodec-5-enoyl-[acyl-carrier protein] | cytosol | 1.1.1.100 | QLTS01000001_1_470 | -
rxn07989_c0: 3-oxoacyl-[acyl-carrier-protein] reductase (n-C14:1) | H+ + NADPH + 3-oxo-cis-myristol-7-eoyl-[acyl-carrier protein] <-> NADP + (R)-3-hydroxy-cis-myristol-7-eoyl-[acyl-carrier protein] | cytosol | 1.1.1.100 | QLTS01000001_1_470 | -
rxn07991_c0: 3-oxoacyl-[acyl-carrier-protein] reductase (n-C16:1) | H+ + NADPH + 3-oxo-cis-palm-9-eoyl-[acyl-carrier protein] <-> NADP + (R)-3-hydroxy-cis-palm-9-eoyl-[acyl-carrier protein] | cytosol | 1.1.1.100 | QLTS01000001_1_470 | -
rxn07992_c0: 3-oxoacyl-[acyl-carrier-protein] reductase (n-C18:0) | H+ + NADPH + 3-Oxooctadecanoyl-[acyl-carrier protein] <-> NADP + R-3-Hydroxyoctadecanoyl-acyl-carrierprotein- | cytosol | 1.1.1.100 | QLTS01000001_1_470 | -
rxn07993_c0: 3-oxoacyl-[acyl-carrier-protein] reductase (n-C18:1) | H+ + NADPH + 3-oxo-cis-vacc-11-enoyl-[acyl-carrier protein] <-> NADP + (R)-3-hydroxy-cis-vacc-11-enoyl-[acyl-carrier protein] | cytosol | 1.1.1.100 | QLTS01000001_1_470 | -
rxn08386_c0: enoyl-[acyl-carrier-protein] reductase (NADH) (n-C12:1) | H+ + NADH + trans-3-cis-5-dodecenoyl-[acyl-carrier protein] <-> NAD + cis-dodec-5-enoyl-[acyl-carrier protein] | cytosol | 1.3.1.9 | QLTS01000001_1_387 | -
rxn08390_c0: enoyl-[acyl-carrier-protein] reductase (NADH) (n-C14:1) | H+ + NADH + trans-3-cis-7-myristoleoyl-[acyl-carrier protein] <-> NAD + Tetradecenoyl-ACP | cytosol | 1.3.1.9 | QLTS01000001_1_387 | -
rxn08394_c0: enoyl-[acyl-carrier-protein] reductase (NADH) (n-C16:1) | H+ + NADH + trans-3-cis-9-palmitoleoyl-[acyl-carrier protein] <-> NAD + Hexadecenoyl-ACP | cytosol | 1.3.1.9 | QLTS01000001_1_387 | -
rxn08398_c0: enoyl-[acyl-carrier-protein] reductase (NADH) (n-C18:1) | H+ + NADH + trans-3-cis-11-vacceoyl-[acyl-carrier protein] <-> NAD + Octadecenoyl-ACP | cytosol | 1.3.1.9 | QLTS01000001_1_387 | -